One subsystem of recon3d_qflux_pre190612 (kemplab/FBA-pipeline), a genome-scale metabolic model of Homo sapiens: 1146 reactions and 94 genes (part 1 of 8).

- H2O + NAD+ + Pristanal => 2 H+ + NADH + Pristanic Acid in the cytosol. Aldehyde Dehydrogenase (Pristanal, NAD), encoded by ALDH3A2.
- ATP + CoA + Pristanic Acid => AMP + Diphosphate + Pristanoyl Coenzyme A in the cytosol. Fatty-Acid- Coenzyme A Ligase (EC 6.2.1.3), encoded by SLC27A2. current models suggest COAL activity occurs on outer peroxisomal membrane NJ
- ATP + CoA + Pristanic Acid <=> AMP + Diphosphate + (2R)-Pristanoyl Coenzyme A in the cytosol. RE3079 (EC 1.14.13.30), no gene assigned.
- Acetyl Coenzyme A + L-Carnitine <=> CoA + O-Acetylcarnitine in the endoplasmic reticulum. Carnitine O-Acetyltransferase, Endolasmic Reticulum (EC 2.3.1.7), encoded by CRAT. KEGG R02396.
- CoA + O-Acetylcarnitine <=> Acetyl Coenzyme A + L-Carnitine in the mitochondrion. Carnitine O-Aceyltransferase, Mitochondrial (EC 2.3.1.7), encoded by CRAT. KEGG R02396.
- Acetyl Coenzyme A + ATP + Bicarbonate => H+ + ADP + Orthophosphate + Malonyl Coenzyme A in the mitochondrion. Acetyl Coenzyme A Carboxylase, Beta Isoform (EC 6.4.1.2), encoded by ACACB. TDV (9/14/2004)
- H+ + Malonyl Coenzyme A => CO2 + Acetyl Coenzyme A in the mitochondrion. Malonyl Coenzyme A Decarboxylase, Mitochondrial (EC 4.1.1.9), encoded by MLYCD. KEGG R00233. TDV (9/14/2004) added "m" to denote compartmentalization - NCD
- Acetyl Coenzyme A + Octanoyl Coenzyme A (N-C8:0 Coenzyme A) <=> CoA + 3-Oxodecanoyl Coenzyme A in the mitochondrion. Octanoyl Coenzyme A:Acetyl Coenzyme A C-Acyltransferase (EC 2.3.1.16), encoded by (HADHB) and ((ACAA2) or (ACAA1)).
- NAD+ + (S)-3-Hydroxydecanoyl Coenzyme A <=> H+ + NADH + 3-Oxodecanoyl Coenzyme A in the mitochondrion. (S)-Hydroxydecanoyl Coenzyme A:NAD+ Oxidoreductase (EC 1.1.1.35), encoded by (EHHADH) and (HADHA) and (HADH).
- Acetyl Coenzyme A + Decanoyl Coenzyme A (N-C10:0 Coenzyme A) <=> CoA + 3-Oxododecanoyl Coenzyme A in the mitochondrion. Decanoyl Coenzyme A:Acetyl Coenzyme A C-Acyltransferase (EC 2.3.1.16), encoded by (HADHB) and ((ACAA2) or (ACAA1)).
- NAD+ + (S)-3-Hydroxydodecanoyl Coenzyme A <=> H+ + NADH + 3-Oxododecanoyl Coenzyme A in the mitochondrion. (S)-3-Hydroxydodecanoyl Coenzyme A:NAD+ Oxidoreductase (EC 1.1.1.35), encoded by (EHHADH) and (HADHA) and (HADH).
- CoA + 3-Oxolinoleoyl Coenzyme A <=> Acetyl Coenzyme A + Cis,Cis-Palmito-7,10-Dienoyl Coenzyme A in the mitochondrion. Acetyl Coenzyme A C-Acyltransferase (EC 2.3.1.16), encoded by (ACAA2) or (HADHA) or (HADHB).
- FAD + Cis,Cis-Palmito-7,10-Dienoyl Coenzyme A <=> FADH2 + Trans,Cis,Cis-2,7,10-Hexadecatrienoyl Coenzyme A in the mitochondrion. RE1517M (EC 1.3.99.13), encoded by (ACADL) or (ACOX1).
- H2O + Trans,Cis,Cis-2,7,10-Hexadecatrienoyl Coenzyme A <=> (3S)-3-Hydroxy-Cis,Cis-Palmito-7,10-Dienoyl Coenzyme A in the mitochondrion. Enoyl Coenzyme A Hydratase (EC 4.2.1.17), encoded by (ECHS1) or (EHHADH) or (HADHA) or (HADHB).
- NAD+ + (3S)-3-Hydroxy-Cis,Cis-Palmito-7,10-Dienoyl Coenzyme A <=> H+ + NADH + 3-Oxo-Cis,Cis-7,10-Hexadecadienoyl Coenzyme A in the mitochondrion. 3-Hydroxyacyl Coenzyme A Dehydrogenase (EC 1.1.1.35), encoded by (EHHADH) or (HSD17B10) or (HADH) or (HSD17B4).
- CoA + 3-Oxo-Cis,Cis-7,10-Hexadecadienoyl Coenzyme A <=> Acetyl Coenzyme A + Cis,Cis-Myristo-5,8-Dienoyl Coenzyme A in the mitochondrion. Acetyl Coenzyme A C-Acyltransferase (EC 2.3.1.16), encoded by (ACAA2) or (HADHA) or (HADHB).
- FAD + Cis,Cis-Myristo-5,8-Dienoyl Coenzyme A <=> FADH2 + Trans-2-Cis,Cis-5,8-Tetradecatrienoyl Coenzyme A in the mitochondrion. RE1518M (EC 1.3.99.13), encoded by (ACADL) or (ACOX1).
- H2O + Trans-2-Cis,Cis-5,8-Tetradecatrienoyl Coenzyme A <=> 3(S)-Hydroxy-5Z,8Z-Tetradecadienoyl Coenzyme A in the mitochondrion. Enoyl Coenzyme A Hydratase (EC 4.2.1.17), encoded by (ECHS1) or (EHHADH) or (HADHA) or (HADHB).
- NAD+ + 3(S)-Hydroxy-5Z,8Z-Tetradecadienoyl Coenzyme A <=> H+ + NADH + 3-Oxo-Cis,Cis-5,8-Tetradecadienoyl Coenzyme A in the mitochondrion. 3-Hydroxyacyl Coenzyme A Dehydrogenase (EC 1.1.1.35), encoded by (EHHADH) or (HSD17B10) or (HADH) or (HSD17B4).
- CoA + 3-Oxo-Cis,Cis-5,8-Tetradecadienoyl Coenzyme A <=> Acetyl Coenzyme A + Cis,Cis-3,6-Dodecadienoyl Coenzyme A in the mitochondrion. Acetyl Coenzyme A C-Acyltransferase (EC 2.3.1.16), encoded by (ACAA2) or (HADHA) or (HADHB).
- Cis,Cis-3,6-Dodecadienoyl Coenzyme A <=> Trans,Cis-Lauro-2,6-Dienoyl Coenzyme A in the mitochondrion. Dodecenoyl Coenzyme A Isomerase (EC 5.3.3.8), encoded by (ECI2) or (ECI1) or (EHHADH).
- H2O + Trans,Cis-Lauro-2,6-Dienoyl Coenzyme A <=> (3S)-3-Hydroxydodec-Cis-6-Enoyl Coenzyme A in the mitochondrion. Enoyl Coenzyme A Hydratase (EC 4.2.1.17), encoded by (ECHS1) or (EHHADH) or (HADHA) or (HADHB).
- NAD+ + (3S)-3-Hydroxydodec-Cis-6-Enoyl Coenzyme A <=> H+ + NADH + 3-Oxolaur-6-Cis-Enoyl Coenzyme A in the mitochondrion. 3-Hydroxyacyl Coenzyme A Dehydrogenase (EC 1.1.1.35), encoded by (EHHADH) or (HSD17B10) or (HADH) or (HSD17B4).
- CoA + 3-Oxolaur-6-Cis-Enoyl Coenzyme A <=> Acetyl Coenzyme A + 4-Decenoyl Coenzyme A in the mitochondrion. Acetyl Coenzyme A C-Acyltransferase (EC 2.3.1.16), encoded by (ACAA2) or (HADHA) or (HADHB).
- CoA + 3-Oxopalmitoleoyl Coenzyme A <=> Acetyl Coenzyme A + Cis-Myrist-7-Enoyl Coenzyme A in the mitochondrion. Acetyl Coenzyme A C-Acyltransferase (EC 2.3.1.16), encoded by (ACAA2) or (HADHA) or (HADHB).
- FAD + Cis-Myrist-7-Enoyl Coenzyme A <=> FADH2 + Trans,Cis-Myristo-2,7-Dienoyl Coenzyme A in the mitochondrion. RE2914M (EC 1.3.99.3), encoded by (ACADL) or (ACADM) or (ACADSB) or (ACOX1).
- H2O + Trans,Cis-Myristo-2,7-Dienoyl Coenzyme A <=> Cis-(3S)-Hydroxytetradec-7-Enoyl Coenzyme A in the mitochondrion. Enoyl Coenzyme A Hydratase (EC 4.2.1.17), encoded by (ECHS1) or (EHHADH) or (HADHA) or (HADHB).
- NAD+ + Cis-(3S)-Hydroxytetradec-7-Enoyl Coenzyme A <=> H+ + NADH + 3-Oxomyrist-7-Enoyl Coenzyme A in the mitochondrion. 3-Hydroxyacyl Coenzyme A Dehydrogenase (EC 1.1.1.35), encoded by (EHHADH) or (HSD17B10) or (HADHA) or (HADHB) or (HADH) or (HSD17B4).
- CoA + 3-Oxomyrist-7-Enoyl Coenzyme A <=> Acetyl Coenzyme A + Cis-Laur-5-Enoyl Coenzyme A in the mitochondrion. Acetyl Coenzyme A C-Acyltransferase (EC 2.3.1.16), encoded by (ACAA2) or (HADHA) or (HADHB).
- FADH2 + Trans,Cis-Dodeca-2,5-Dienoyl Coenzyme A <=> FAD + Cis-Laur-5-Enoyl Coenzyme A in the mitochondrion. RE2915M (EC 1.3.99.3), encoded by (ACADL) or (ACADM) or (ACADSB) or (ACOX1).
- CoA + 3-Oxo-Cis-8-Tetradecenoyl Coenzyme A <=> Acetyl Coenzyme A + Cis-6-Dodecenoyl Coenzyme A in the mitochondrion. Acetyl Coenzyme A C-Acyltransferase (EC 2.3.1.16), encoded by (ACAA2) or (HADHA) or (HADHB).
- Oxygen + Cis-6-Dodecenoyl Coenzyme A => Hydrogen Peroxide + Trans,Cis-Lauro-2,6-Dienoyl Coenzyme A in the mitochondrion. Acyl Coenzyme A Oxidase (EC 1.3.3.6), encoded by ACOX1.
- CoA + 3-Oxo-4(R),8-Dimethyl-Nonanoyl Coenzyme A <=> Acetyl Coenzyme A + 2(R),6-Dimethyl-Heptanoyl Coenzyme A in the mitochondrion. Acetyl Coenzyme A C-Acyltransferase (EC 2.3.1.16), encoded by (ACAA2) or (HADHA) or (HADHB).
- 2(S),6-Dimethyl-Heptanoyl Coenzyme A <=> 2(R),6-Dimethyl-Heptanoyl Coenzyme A in the mitochondrion. Alpha-Methylacyl Coenzyme A Racemase (EC 5.1.99.4), encoded by AMACR.
- CoA + 3-Oxo-4-Methyl-Pentanoyl Coenzyme A <=> Acetyl Coenzyme A + Isobutyryl Coenzyme A in the mitochondrion. Acetyl Coenzyme A C-Acyltransferase (EC 2.3.1.16), encoded by (ACAA2) or (HADHA) or (HADHB).
- CoA + 3-Oxo-10(R)-Hydroxy-Octadeca-6E,8E,12Z-Trienoate <=> Acetyl Coenzyme A + 8(R)-Hydroxy-Hexadeca-4E,6E,10Z-Trienoate in the mitochondrion. Acetyl Coenzyme A C-Acyltransferase (EC 2.3.1.16), encoded by (ACAA2) or (HADHA) or (HADHB).
- Oxygen + 8(R)-Hydroxy-Hexadeca-4E,6E,10Z-Trienoate => Hydrogen Peroxide + 8(R)-Hydroxy-Hexadeca-2E,4E,6E,10Z-Tetraenoate in the mitochondrion. Acyl Coenzyme A Oxidase (EC 1.3.3.6), encoded by ACOX1.
- H+ + NADPH + 8(R)-Hydroxy-Hexadeca-2E,4E,6E,10Z-Tetraenoate <=> NADP+ + 8(R)-Hydroxy-Hexadeca-2E,6E,10Z-Trienoate in the mitochondrion. 2,4-Dienoyl Coenzyme A Reductase (NADPH) (EC 1.3.1.34), encoded by DECR1.
- H2O + 8(R)-Hydroxy-Hexadeca-2E,6E,10Z-Trienoate <=> 3(S),8(R)-Dihydroxy-6E,10Z-Hexadecadienoate in the mitochondrion. Enoyl Coenzyme A Hydratase (EC 4.2.1.17), encoded by (ECHS1) or (EHHADH) or (HADHA) or (HADHB).
- NAD+ + 3(S),8(R)-Dihydroxy-6E,10Z-Hexadecadienoate <=> H+ + NADH + 3-Oxo-8(R)-Hydroxy-Hexadeca-6E,10Z-Dienoate in the mitochondrion. 3-Hydroxyacyl Coenzyme A Dehydrogenase (EC 1.1.1.35), encoded by (EHHADH) or (HSD17B10) or (HADH) or (HSD17B4).
- CoA + 3-Oxo-8(R)-Hydroxy-Hexadeca-6E,10Z-Dienoate <=> Acetyl Coenzyme A + 6(R)-Hydroxy-Tetradeca-4E,8Z-Dienoate in the mitochondrion. Acetyl Coenzyme A C-Acyltransferase (EC 2.3.1.16), encoded by (ACAA2) or (HADHA) or (HADHB).
- Oxygen + 6(R)-Hydroxy-Tetradeca-4E,8Z-Dienoate => Hydrogen Peroxide + 6(R)-Hydroxy-Tetradeca-2E,4E,8Z-Trienoate in the mitochondrion. Acyl Coenzyme A Oxidase (EC 1.3.3.6), encoded by ACOX1.
- H+ + NADPH + 6(R)-Hydroxy-Tetradeca-2E,4E,8Z-Trienoate <=> NADP+ + 6(R)-Hydroxy-Tetradeca-2E,8Z-Dienoate in the mitochondrion. 2,4-Dienoyl Coenzyme A Reductase (NADPH) (EC 1.3.1.34), encoded by DECR1.
- H2O + 6(R)-Hydroxy-Tetradeca-2E,8Z-Dienoate <=> 3(S),6(R)-Dihydroxy-Tetradec-8Z-Enoate in the mitochondrion. Enoyl Coenzyme A Hydratase (EC 4.2.1.17), encoded by (ECHS1) or (EHHADH) or (HADHA) or (HADHB).
- NAD+ + 3(S),6(R)-Dihydroxy-Tetradec-8Z-Enoate <=> H+ + NADH + 3-Oxo-6(R)-Hydroxy-Tetradec-8-Cis-Enoate in the mitochondrion. 3-Hydroxyacyl Coenzyme A Dehydrogenase (EC 1.1.1.35), encoded by (EHHADH) or (HSD17B10) or (HADH) or (HSD17B4).
- CoA + 3-Oxo-6(R)-Hydroxy-Tetradec-8-Cis-Enoate <=> Acetyl Coenzyme A + 4(R)-Hydroxy-Dodec-6Z-Enoate in the mitochondrion. Acetyl Coenzyme A C-Acyltransferase (EC 2.3.1.16), encoded by (ACAA2) or (HADHA) or (HADHB).
- CoA + 3-Oxo-8(S)-Hydroxy-Hexadeca-6E,10Z-Dienoate <=> Acetyl Coenzyme A + 6(S)-Hydroxy-Tetradeca-4E,8Z-Dienoate in the mitochondrion. Acetyl Coenzyme A C-Acyltransferase (EC 2.3.1.16), encoded by (ACAA2) or (HADHA) or (HADHB).
- Oxygen + 6(S)-Hydroxy-Tetradeca-4E,8Z-Dienoate => Hydrogen Peroxide + 6(S)-Hydroxy-Tetradeca-2E,4E,8Z-Trienoate in the mitochondrion. Acyl Coenzyme A Oxidase (EC 1.3.3.6), encoded by ACOX1.
- H+ + NADPH + 6(S)-Hydroxy-Tetradeca-2E,4E,8Z-Trienoate <=> NADP+ + 6(S)-Hydroxy-Tetradeca-2E,8Z-Dienoate in the mitochondrion. 2,4-Dienoyl Coenzyme A Reductase (NADPH) (EC 1.3.1.34), encoded by DECR1.
- H2O + 6(S)-Hydroxy-Tetradeca-2E,8Z-Dienoate <=> 3(S),6(S)-Dihydroxy-Tetradec-8Z-Enoate in the mitochondrion. Enoyl Coenzyme A Hydratase (EC 4.2.1.17), encoded by (ECHS1) or (EHHADH) or (HADHA) or (HADHB).
- NAD+ + 3(S),6(S)-Dihydroxy-Tetradec-8Z-Enoate <=> H+ + NADH + 3-Oxo-6(S)-Hydroxy-Tetradec-8Z-Enoate in the mitochondrion. 3-Hydroxyacyl Coenzyme A Dehydrogenase (EC 1.1.1.35), encoded by (EHHADH) or (HSD17B10) or (HADH) or (HSD17B4).
- CoA + 3-Oxo-6(S)-Hydroxy-Tetradec-8Z-Enoate <=> Acetyl Coenzyme A + 4(S)-Hydroxy-Dodec-6Z-Enoate in the mitochondrion. Acetyl Coenzyme A C-Acyltransferase (EC 2.3.1.16), encoded by (ACAA2) or (HADHA) or (HADHB).
- CoA + 3-Oxo-10(S)-Hydroxy-Octadeca-6E,8E,12Z-Trienoate <=> Acetyl Coenzyme A + 8(S)-Hydroxy-Hexadeca-4E,6E-10Z-Trienoate in the mitochondrion. Acetyl Coenzyme A C-Acyltransferase (EC 2.3.1.16), encoded by (ACAA2) or (HADHA) or (HADHB).
- Oxygen + 8(S)-Hydroxy-Hexadeca-4E,6E-10Z-Trienoate => Hydrogen Peroxide + 8(S)-Hydroxy-Hexadeca-2E,4E,6E,10Z-Tetraenoate in the mitochondrion. Acyl Coenzyme A Oxidase (EC 1.3.3.6), encoded by ACOX1.
- H+ + NADPH + 8(S)-Hydroxy-Hexadeca-2E,4E,6E,10Z-Tetraenoate <=> NADP+ + 8(S)-Hydroxy-Hexadeca-2E,6E,10Z-Trienoate in the mitochondrion. 2,4-Dienoyl Coenzyme A Reductase (NADPH) (EC 1.3.1.34), encoded by DECR1.
- H2O + 8(S)-Hydroxy-Hexadeca-2E,6E,10Z-Trienoate <=> 3(S),8(S)-Dihydroxy-6E,10Z-Hexadecadienoate in the mitochondrion. Enoyl Coenzyme A Hydratase (EC 4.2.1.17), encoded by (ECHS1) or (EHHADH) or (HADHA) or (HADHB).
- NAD+ + 3(S),8(S)-Dihydroxy-6E,10Z-Hexadecadienoate <=> H+ + NADH + 3-Oxo-8(S)-Hydroxy-Hexadeca-6E,10Z-Dienoate in the mitochondrion. 3-Hydroxyacyl Coenzyme A Dehydrogenase (EC 1.1.1.35), encoded by (EHHADH) or (HSD17B10) or (HADH) or (HSD17B4).
- Oxygen + 4-Decenoyl Coenzyme A => Hydrogen Peroxide + 2,4-Decadienoyl Coenzyme A in the mitochondrion. Acyl Coenzyme A Oxidase (EC 1.3.3.6), encoded by ACOX1.
- H+ + NADPH + 2,4-Decadienoyl Coenzyme A => NADP+ + 3-Decenoyl Coenzyme A in the mitochondrion. Reduction (C10:2->C10:1), Mitochondrial, encoded by DECR1. 2,4-dienoyl coA reductase catalyzes this reaction in mitochondria.
- Trans-Dec-2-Enoyl Coenzyme A <=> 3-Decenoyl Coenzyme A in the mitochondrion. Dodecenoyl Coenzyme A Isomerase (EC 5.3.3.8), encoded by (ECI2) or (ECI1) or (EHHADH).
- 3-Decenoyl Coenzyme A => Trans-Dec-2-Enoyl Coenzyme A in the mitochondrion. Isomerization (C10:1), Mitochondrial, encoded by ECI1. delta3-cis->delta 2-trans isomerase
- (S)-3-Hydroxydecanoyl Coenzyme A <=> H2O + Trans-Dec-2-Enoyl Coenzyme A in the mitochondrion. (S)-Hydroxydecanoyl Coenzyme A Hydro-Lyase (EC 4.2.1.17), encoded by (ECHS1) and (EHHADH) and (HADHA).
- NADP+ + Decanoyl Coenzyme A (N-C10:0 Coenzyme A) <=> H+ + NADPH + Trans-Dec-2-Enoyl Coenzyme A in the mitochondrion. Trans-Dec-2-Enoyl Coenzyme A Reductase (EC 1.3.1.38), encoded by (MECR) or (PECR).
- H2O + NAD+ + CoA + Trans-Dec-2-Enoyl Coenzyme A => H+ + NADH + Acetyl Coenzyme A + Octanoyl Coenzyme A (N-C8:0 Coenzyme A) in the mitochondrion. Fatty Acid Beta Oxidation (C10:1->C8), Mitochondrial, encoded by (ACAA2) and (ECHS1) and (HADH).
- 3 H2O + 3 NAD+ + 3 CoA + 3 FAD + Octanoyl Coenzyme A (N-C8:0 Coenzyme A) => 3 H+ + 3 NADH + 4 Acetyl Coenzyme A + 3 FADH2 in the mitochondrion. Beta Oxidation of Med/Long Chain Fatty Acid (EC 1.3.99.3), encoded by (ACADM) or (ACADS). TDV (9/7/2004) Other enzymes: 1.3.3.6, 4.2.1.74, 4.2.1.17, 1.1.1.35, 1.1.1.211
- NADP+ + Octanoyl Coenzyme A (N-C8:0 Coenzyme A) <=> H+ + NADPH + (2E)-Octenoyl Coenzyme A in the mitochondrion. Trans-Oct-2-Enoyl Coenzyme A Reductase (EC 1.3.1.38), encoded by (MECR) or (PECR).
- H2O + (2E)-Octenoyl Coenzyme A => 3S-Hydroxy-Octanoyl Coenzyme A in the mitochondrion. (S)-Hydroxyoctanoyl Coenzyme A Hydro-Lyase (EC 4.2.1.17), encoded by (ECHS1) and (EHHADH) and (HADHA).
- NAD+ + 3S-Hydroxy-Octanoyl Coenzyme A => H+ + NADH + 3-Oxo-Octanoyl Coenzyme A in the mitochondrion. (S)-Hydroxyoctanoyl Coenzyme A:NAD+ Oxidoreductase (EC 1.1.1.211), encoded by (EHHADH) and (HADHA) and (HADH).
- CoA + 3-Oxo-Octanoyl Coenzyme A => Acetyl Coenzyme A + Hexanoyl Coenzyme A (N-C6:0Coenzyme A) in the mitochondrion. Hexanoyl Coenzyme A:Acetyl Coenzyme A C-Acyltransferase (EC 2.3.1.16), encoded by (HADHB) and ((ACAA2) or (ACAA1)).
- H+ + NADPH + Trans-Hex-2-Enoyl Coenzyme A <=> NADP+ + Hexanoyl Coenzyme A (N-C6:0Coenzyme A) in the mitochondrion. Trans-Hex-2-Enoyl Coenzyme A Reductase (EC 1.3.1.38), encoded by (MECR) or (PECR).
- Ubiquinone-10 + Hexanoyl Coenzyme A (N-C6:0Coenzyme A) => Ubiquinol-10 + Trans-Hex-2-Enoyl Coenzyme A in the mitochondrion. Acyl-CoA Oxidase (EC 1.3.3.6), encoded by (ACOX1) or (ACOX3).
- H2O + Trans-Hex-2-Enoyl Coenzyme A => 3S-Hydroxy-Hexanoyl Coenzyme A in the mitochondrion. (S)-Hydroxyhexanoyl Coenzyme A Hydro-Lyase (EC 4.2.1.17), encoded by (ECHS1) and (EHHADH) and (HADHA).
- NAD+ + 3S-Hydroxy-Hexanoyl Coenzyme A => H+ + NADH + 3-Oxo-Hexanoyl Coenzyme A in the mitochondrion. (S)-Hydroxyhexanoyl Coenzyme A:NAD+ Oxidoreductase (EC 1.1.1.35), encoded by (EHHADH) and (HADHA) and (HADH).
- CoA + 3-Oxo-Hexanoyl Coenzyme A => Acetyl Coenzyme A + Butanoyl Coenzyme A in the mitochondrion. Acetyl Coenzyme A:Acetyl Coenzyme A C-Acetyltransferase (EC 2.3.1.16), encoded by (HADHB) and ((ACAA2) or (ACAA1)).
- Butanoyl Coenzyme A [mitochondrion] + L-Carnitine [cytosol] <=> L-Carnitine [mitochondrion] + Butanoyl Coenzyme A [cytosol]. Facilitated Diffusion, no gene assigned.
- L-Carnitine + Butanoyl Coenzyme A <=> CoA + Butyryl Carnitine in the cytosol. Production of Butyrylcarnitine, encoded by (CPT1C) or (CPT1A) or (CPT1B).
- Butyryl Carnitine [cytosol] => Butyryl Carnitine [extracellular space]. Transport of Butyryl Carnitine into the Extra Cellular Space (EC 1.1.1.62), no gene assigned. elevated in SCAD, multiple coA dehydrogenase deficiency, GA-2, ethyl malonic encephalopathy, isobutyryl coa dehydrogenase deficiency, beta keto thiolase deficiency and formimino glutamic aciduria.
- CO2 + Butanoyl Coenzyme A => H+ + Ethylmalonyl Coenzyme A in the cytosol. Formation of Ethylmalonyl Coa, no gene assigned. Ethylmalonic acid, adipic acid, and hexanoylglycine are metabolically interrelated and must be considered as one group distinct from the other metabolites for the following reasons. Therefore, the carboxylation of butyryl-CoA is actually the only major mechanism for ethylmalonate synthesis.
- H2O + Ethylmalonyl Coenzyme A => H+ + CoA + Ethylmalonic Acid in the cytosol. Formation of Ethylmalonic Acid, no gene assigned. Ethylmalonic acid, adipic acid, and hexanoylglycine are metabolically interrelated and must be considered as one group distinct from the other metabolites for the following reasons. Therefore, the carboxylation of butyryl-CoA is actually the only major mechanism for ethylmalonate synthesis.
- Ethylmalonyl Coenzyme A => Methyl-Succinyl Coenzyme A in the cytosol. Formation of Methyl-Succinyl Coa (EC 1.1.1.27), no gene assigned. Three new metabolites of medium-chain fatty acid oxidation, 3-, 6- and 7-hydroxyoctanoyl beta-D-glucuronide, were identified in the urine of six infants who were fed a diet enriched in medium-chain triglycerides (MCT). Glucuronides were extracted from the urine by organic solvent extraction with ethyl acetate and by solid-phase extraction on Sep-Pak C18 cartridges. The compounds of interest were also purified from the organic solvent extract by preparative one-dimensional thin-layer chromatography. Cleavage of the glucuronides was achieved by either alkaline hydrolysis or enzymatic hydrolysis 
- H2O + Methyl-Succinyl Coenzyme A => H+ + CoA + Methyl-Succinate in the cytosol. Formation of Methyl-Succinate, no gene assigned. Three new metabolites of medium-chain fatty acid oxidation, 3-, 6- and 7-hydroxyoctanoyl beta-D-glucuronide, were identified in the urine of six infants who were fed a diet enriched in medium-chain triglycerides (MCT). Glucuronides were extracted from the urine by organic solvent extraction with ethyl acetate and by solid-phase extraction on Sep-Pak C18 cartridges. The compounds of interest were also purified from the organic solvent extract by preparative one-dimensional thin-layer chromatography. Cleavage of the glucuronides was achieved by either alkaline hydrolysis or enzymatic hydrolysis 
- CoA + Ocosatetraenoylcarnitine <=> Adrenoyl Coenzyme A + L-Carnitine in the mitochondrion. Carnitine Transferase (EC 2.3.1.21), encoded by CPT2.
- H2O + NAD+ + CoA + FAD + Adrenoyl Coenzyme A => H+ + NADH + Acetyl Coenzyme A + FADH2 + Arachidonoyl Coenzyme A in the mitochondrion. Beta Oxidation of Long Chain Fatty Acid (EC 4.2.1.74), encoded by (ACADM) or (ACADS). _1 round beta ox peroxisomal (very long chain FA) c22:4,n-6 -> c20:4, n-6 - final '6' in abbreviation indicates omega6 FA 4 step FAO lumped for 2 rounds  also includes EC 1.1.1.35, 1.1.1.211, 1.3.3.6, 4.2.1.17, 4.2.1.74 NJ
- CoA + C20:4 Carnitine <=> L-Carnitine + Arachidonoyl Coenzyme A in the mitochondrion. Arachidonic Acid Transport into the Mitochondria (EC 2.3.1.21), encoded by CPT2. TDV C20:4 transport
- 9 H2O + 9 NAD+ + 9 CoA + 5 FAD + Arachidonoyl Coenzyme A => 9 H+ + 9 NADH + 10 Acetyl Coenzyme A + 5 FADH2 in the mitochondrion. Beta Oxidation of Long Chain Fatty Acid (EC 1.3.99.3), encoded by (ACADM) or (ACADS). TV Other enzymes: 1.3.3.6, 4.2.1.74, 4.2.1.17, 1.1.1.35, 1.1.1.211
- Oxygen + Arachidonoyl Coenzyme A => Hydrogen Peroxide + 2-Trans-Cis,Cis,Cis,Cis-4,8,11,14-Eicosapentaenoyl Coenzyme A in the mitochondrion. Acyl Coenzyme A Oxidase (EC 1.3.3.6), encoded by ACOX1.
- 2-Trans-Cis,Cis,Cis,Cis-4,8,11,14-Eicosapentaenoyl Coenzyme A <=> Trans-3-Cis-5,8,11,14-Eicosapentaenoyl Coenzyme A in the mitochondrion. Dodecenoyl Coenzyme A Isomerase (EC 5.3.3.8), encoded by (ECI2) or (ECI1) or (ECH1) or (EHHADH).
- CoA + Eicosanoylcarnitine <=> L-Carnitine + Arachidoyl Coenzyme A in the mitochondrion. Carnitine Transferase (EC 1.1.1.21), encoded by CPT2.
- H2O + NAD+ + CoA + FAD + Arachidoyl Coenzyme A => H+ + NADH + Acetyl Coenzyme A + FADH2 + Stearoyl Coenzyme A (N-C18:0 Coenzyme A) in the mitochondrion. Beta Oxidation of Long Chain Fatty Acid (EC 4.2.1.74), encoded by (ACADM) or (ACADS). c20:0 -> c18:0 4 step FAO lumped also includes EC 1.1.1.35, 1.1.1.211, 1.3.3.6, 4.2.1.17, 4.2.1.74 NJ
- CoA + O-Octadecanoyl-R-Carnitine <=> L-Carnitine + Stearoyl Coenzyme A (N-C18:0 Coenzyme A) in the mitochondrion. Carnitine O-Stearoyl Transferase (EC 2.3.1.21), encoded by CPT2.
- CoA + L-Palmitoylcarnitine <=> L-Carnitine + Palmitoyl Coenzyme A (N-C16:0 Coenzyme A) in the mitochondrion. C160 Transport into the Mitochondria (EC 2.3.1.21), encoded by (CPT1A) or (CPT2).
- CoA + Palmitoleoyl-Carnitine <=> L-Carnitine + Palmitoleyl Coenzyme A in the mitochondrion. Transport of Hexadecenoyl Coenzyme A into Mitochondrial Matrix (EC 2.3.1.21), encoded by CPT2.
- CoA + Trans-Hexadec-2-Enoyl Carnitine <=> L-Carnitine + Trans-Hexadec-2-Enoyl Coenzyme A in the mitochondrion. C161 Transport into the Mitochondria (EC 2.3.1.21), encoded by CPT2.
- CoA + L-Oleoylcarnitine <=> L-Carnitine + Octadecenoyl Coenzyme A (N-C18:1 Coenzyme A) in the mitochondrion. Transport of Octadecenoyl Coenzyme A into Mitochondrial Matrix (EC 2.3.1.21), encoded by CPT2.
- CoA + Docosahexaenoylcarnitine <=> L-Carnitine + Cervonyl Coenzyme A in the mitochondrion. C226 Transport into the Mitochondria, encoded by CPT2.
- 10 H2O + 10 NAD+ + 10 CoA + 4 FAD + Cervonyl Coenzyme A => 10 H+ + 10 NADH + 11 Acetyl Coenzyme A + 4 FADH2 in the mitochondrion. Beta Oxidation of Long Chain Fatty Acid (EC 1.3.99.3), encoded by (ACADM) or (ACADS). TV Other enzymes: 1.3.3.6, 4.2.1.74, 4.2.1.17, 1.1.1.35, 1.1.1.211
- H2O + NAD+ + CoA + Cervonyl Coenzyme A => H+ + NADH + Acetyl Coenzyme A + Eicosa-5,8,11,14,17-All-Cis-Pentaenoyl Coenzyme A in the mitochondrion. Beta Oxidation of Long Chain Fatty Acid (EC 4.2.1.74), encoded by (ACADM) or (ACADS). _1 round of beta-oxidation, loses degree of desat, so no fad peroxisomal (very long chain FA) c22:6,n-3 -> c20:5, n-3 4 step FAO lumped also includes EC 1.1.1.35, 1.1.1.211, 1.3.3.6, 4.2.1.17, 4.2.1.74 NJ
- H2O + NAD+ + CoA + Eicosa-5,8,11,14,17-All-Cis-Pentaenoyl Coenzyme A => H+ + NADH + Acetyl Coenzyme A + Stearidonoyl Coenzyme A in the mitochondrion. Beta Oxidation of Fatty Acid (EC 4.2.1.74), encoded by (ACADM) or (ACADS). _1 round beta ox, 1 degree loss of sat -> no fad oxidation peroxisomal (very long chain FA) c20:5,n-3 -> c18:4, n-3 - final '3' in abbreviation indicates omega3 FA 4 step FAO lumped for 2 rounds  also includes EC 1.1.1.35, 1.1.1.211, 1.3.3.6, 4.2.1.17, 4.2.1.74 NJ
- 5 H2O + 5 NAD+ + 5 CoA + FAD + Stearidonoyl Coenzyme A => 5 H+ + 5 NADH + 5 Acetyl Coenzyme A + FADH2 + Octanoyl Coenzyme A (N-C8:0 Coenzyme A) in the mitochondrion. Beta Oxidation of Fatty Acid (EC 4.2.1.74), encoded by (ACADM) or (ACADS). _5 rounds of beta ox, 4 degrees loss of saturation -> only 1 fad oxidized to fadh2 peroxisomal (very long chain FA) c18:4,n-6 -> c8:0, 4 step FAO lumped for 2 rounds  also includes EC 1.1.1.35, 1.1.1.211, 1.3.3.6, 4.2.1.17, 4.2.1.74 NJ
- CoA + Octanoyl Carnitine <=> L-Carnitine + Octanoyl Coenzyme A (N-C8:0 Coenzyme A) in the mitochondrion. Octanoyl Coenzyme A:L-Carnitine O-Octanoyltransferase (EC 2.3.1.137), encoded by CROT.
- CoA + 7Z,10Z,13Z,16Z,19Z-Docosapentaenoylcarnitine <=> L-Carnitine + Docosa-7,10,13,16,19-All-Cis-Pentaenoyl Coenzyme A in the mitochondrion. Carnitine Transferase, encoded by CPT2.
- 10 H2O + 10 NAD+ + 10 CoA + 5 FAD + Docosa-7,10,13,16,19-All-Cis-Pentaenoyl Coenzyme A => 10 H+ + 10 NADH + 11 Acetyl Coenzyme A + 5 FADH2 in the mitochondrion. Enoyl Coenzyme A Hydratase (EC 4.2.1.17, 1.1.1.35, 1.1.1.211, 1.3.8.7, 1.3.8.8, 1.3.8.9, 2.3.1.16), encoded by (ACAA2) or (ECHS1) or (ACAD9) or (ACAA1) or (HSD17B10) or (HADHA) or (HADHB) or (HADH) or (ACADL) or (ACADM) or (ACADVL).
- CoA + O-Propanoylcarnitine <=> Propanoyl Coenzyme A + L-Carnitine in the mitochondrion. Carnitine O-Aceyltransferase, Mitochondrial (EC 2.3.1.7), encoded by CRAT.
- CoA + 4Z,7Z,10Z,13Z,16Z-Docosapentaenoylcarnitine <=> L-Carnitine + (4Z,7Z,10Z,13Z,16Z)-Docosapentaenoyl Coenzyme A in the mitochondrion. Carnitine Transferase (EC 2.7.1.74), encoded by CPT2.
- CoA + 8Z,11Z,14Z-Eicosatrienoylcarnitine <=> L-Carnitine + Dihomo-Gamma-Linolenyl Coenzyme A in the mitochondrion. Carnitine Transferase, encoded by CPT2.
- CoA + 2,6 Dimethylheptanoyl Carnitine <=> L-Carnitine + 2,6 Dimethylheptanoyl Coenzyme A in the mitochondrion. 2, 6 Dimethylheptanoly Coenzyme A Carnitine Transferase, no gene assigned. made reversible since Keq ~ 0.6. dmhptcoa is  a special case because its biochemical fate has not be elucidated. NJ
- CoA + 4,8-Dimethylnonanoyl Carnitine <=> L-Carnitine + 4,8 Dimethylnonanoyl Coenzyme A in the mitochondrion. Dmnoncrncpt2, no gene assigned.
- CoA + 8Z,11Z,14Z,17Z-Eicosatetraenoylcarnitine <=> L-Carnitine + (8Z,11Z,14Z,17Z)-Eicosatetraenoyl Coenzyme A in the mitochondrion. Carnitine Transferase (EC 4.2.1.17), encoded by CPT2.
- CoA + Elaidic carnitine <=> L-Carnitine + (2E)-Octadecenoyl Coenzyme A in the mitochondrion. Carnitine Transferase (EC 2.6.1.1), encoded by CPT2.
- CoA + Hexacosanoylcarnitine <=> L-Carnitine + Hexacosanoyl Coenzyme A in the mitochondrion. Carnitine Transferase, encoded by CPT2.
- CoA + Heptadecanoylcarnitine <=> L-Carnitine + Heptadecanoyl Coenzyme A in the mitochondrion. Carnitine Fatty-Acyl Transferase (EC 4.3.1.8), encoded by CPT2.
- CoA + Tetracosanoylcarnitine <=> L-Carnitine + Tetracosanoyl Coenzyme A in the mitochondrion. Transport into the Mitochondria (Carnitine), encoded by CPT2.
- CoA + 6Z,9Z-Octadecadienoylcarnitine <=> L-Carnitine + (6Z,9Z)-Octadecadienoyl Coenzyme A in the mitochondrion. Carnitine Transferase, encoded by CPT2.
- CoA + Linoleyl Carnitine <=> L-Carnitine + Linoleic Coenzyme A in the mitochondrion. Carnitine Transferase, encoded by CPT2.
- CoA + Alpha-Linolenyl Carnitine <=> L-Carnitine + Alpha-Linolenoyl Coenzyme A in the mitochondrion. Carnitine Transferase, encoded by CPT2.
- CoA + Gamma-Linolenoylcarnitine <=> L-Carnitine + Gamma-Linolenoyl Coenzyme A in the mitochondrion. Carnitine Transferase (EC 2.3.1.21), encoded by CPT2.
- CoA + 15Z-Tetracosenoylcarnitine <=> L-Carnitine + Cis-15-Tetracosenoyl Coenzyme A in the mitochondrion. Carnitine Transferase (EC 2.1.1.28), encoded by CPT2.
- CoA + Pentadecanoylcarnitine <=> L-Carnitine + Pentadecanoyl Coenzyme A in the mitochondrion. Pentadecanoate Transport into the Mitochondria, encoded by CPT2.
- CoA + R Total 2 Carnitine <=> L-Carnitine + R Total 2 Coenzyme A in the mitochondrion. R Group Transport into the Mitochondria (EC 1.7.14.1), encoded by CPT2.
- CoA + R Total 3 Carnitine <=> L-Carnitine + R Total 3 Coenzyme A in the mitochondrion. R Group Transport into the Mitochondria (EC 5.1.3.1), encoded by CPT2.
- CoA + R Total Carnitine <=> L-Carnitine + R Total Coenzyme A in the mitochondrion. R Group Transport into the Mitochondria, encoded by CPT2.
- CoA + 6Z,9Z,12Z,15Z-Octadecatetraenoylcarnitine <=> L-Carnitine + Stearidonoyl Coenzyme A in the mitochondrion. Carnitine Transferase (EC 2.4.99.7), encoded by CPT2.
- CoA + 9Z,12Z,15Z,18Z,21Z-Tetracosapentaenoylcarnitine <=> L-Carnitine + (9Z,12Z,15Z,18Z,21Z)-Tetracosapentaenoyl Coenzyme A in the mitochondrion. Carnitine Transferase, encoded by CPT2.
- CoA + 6Z,9Z,12Z,15Z,18Z-Tetracosapentaenoylcarnitine <=> L-Carnitine + Tetracosa-6,9,12,15,18-All-Cis-Pentaenoyl Coenzyme A in the mitochondrion. Carnitine Transferase, encoded by CPT2.
- CoA + 9Z,12Z,15Z,18Z-Tetracosatetraenoylcarnitine <=> L-Carnitine + (9Z,12Z,15Z,18Z)-Tetracosatetraenoyl Coenzyme A in the mitochondrion. Carnitine Transferase (EC 3.6.1.15), encoded by CPT2.
- CoA + 5Z,8Z,11Z,14Z,17Z-Eicosapentaenoylcarnitine <=> L-Carnitine + Eicosa-5,8,11,14,17-All-Cis-Pentaenoyl Coenzyme A in the mitochondrion. Carnitine Transferase, encoded by CPT2.
- CoA + Tetradecenoylcarnitine(5) <=> L-Carnitine + Myristoyl Coenzyme A in the mitochondrion. Carnitine Transferase, encoded by CPT2.
- H+ + Malonyl Coenzyme A + L-Carnitine <=> CoA + Malonyl-Carnitin in the mitochondrion. Palmitoyl Coenzyme A:L-Carnitine O-Palmitoyltransferase (EC 2.3.1.21), encoded by (CPT1A) and (CPT2).
- L-Carnitine + Palmitoleyl Coenzyme A => CoA + Palmitoleoyl-Carnitine in the mitochondrion. Palmitoyl Coenzyme A:L-Carnitine O-Palmitoyltransferase (EC 2.3.1.21), encoded by (CPT1A) and (CPT2).
- Palmitoleoyl-Carnitine [cytosol] <=> Palmitoleoyl-Carnitine [mitochondrion]. C161 Transport into the Mitochondria (EC 2.3.1.21), encoded by SLC25A20.
- Propanoyl Coenzyme A [cytosol] + L-Carnitine [mitochondrion] <=> Propanoyl Coenzyme A [mitochondrion] + L-Carnitine [cytosol]. Active Transport, no gene assigned.
- Adrenoyl Coenzyme A + L-Carnitine <=> CoA + Ocosatetraenoylcarnitine in the cytosol. Carnitine O-Palmitoyltransferase (EC 2.3.1.21), encoded by (CPT1C) or (CPT1A) or (CPT1B).
- Ocosatetraenoylcarnitine [cytosol] <=> Ocosatetraenoylcarnitine [mitochondrion]. Transport into the Mitochondria (Carnitine), encoded by SLC25A20.
- L-Carnitine + Arachidoyl Coenzyme A <=> CoA + Eicosanoylcarnitine in the cytosol. Carnitine Transferase (EC 2.3.1.21), encoded by (CPT1C) or (CPT1A) or (CPT1B).
- Eicosanoylcarnitine [cytosol] <=> Eicosanoylcarnitine [mitochondrion]. Transport into the Mitochondria (Carnitine), encoded by SLC25A20.
- L-Carnitine + Palmitoyl Coenzyme A (N-C16:0 Coenzyme A) <=> CoA + L-Palmitoylcarnitine in the cytosol. Production of Palmitoylcarnitine (EC 2.3.1.21), encoded by (CPT1C) or (CPT1A) or (CPT1B).
- L-Palmitoylcarnitine [cytosol] <=> L-Palmitoylcarnitine [mitochondrion]. C160 Transport into the Mitochondria, encoded by SLC25A20.
- CoA + L-Palmitoylcarnitine <=> L-Carnitine + Palmitoyl Coenzyme A (N-C16:0 Coenzyme A) in the cytosol. C160 Reverse (EC 2.3.1.21), no gene assigned. taken from RBC model
- L-Carnitine + Palmitoleyl Coenzyme A <=> CoA + Palmitoleoyl-Carnitine in the cytosol. Production of Palmitoleoylcarnitine (EC 2.3.1.21), encoded by (CPT1C) or (CPT1A) or (CPT1B).
- L-Carnitine + Trans-Hexadec-2-Enoyl Coenzyme A <=> CoA + Trans-Hexadec-2-Enoyl Carnitine in the cytosol. Carnitine O-Palmitoyltransferase (EC 2.3.1.21), encoded by (CPT1C) or (CPT1A) or (CPT1B).
- Trans-Hexadec-2-Enoyl Carnitine [cytosol] <=> Trans-Hexadec-2-Enoyl Carnitine [mitochondrion]. C161 Transport into the Mitochondria (EC 2.3.1.21), encoded by SLC25A20.
- L-Carnitine + 7Z-Hexadecenoyl Coenzyme A <=> CoA + Trans-Hexadec-2-Enoyl Carnitine in the cytosol. Carnitine O-Palmitoyltransferase (EC 2.3.1.21), encoded by (CPT1C) or (CPT1A) or (CPT1B).
- L-Carnitine + Stearoyl Coenzyme A (N-C18:0 Coenzyme A) <=> CoA + O-Octadecanoyl-R-Carnitine in the cytosol. Production of Stearoylcarnitine (EC 2.3.1.21), encoded by (CPT1C) or (CPT1A) or (CPT1B). TV (see C160CRN)
- O-Octadecanoyl-R-Carnitine [cytosol] <=> O-Octadecanoyl-R-Carnitine [mitochondrion]. C180 Transport into the Mitochondria, encoded by SLC25A20.
- L-Carnitine + Octadecenoyl Coenzyme A (N-C18:1 Coenzyme A) <=> CoA + L-Oleoylcarnitine in the cytosol. Transport of Octadecenoyl Coenzyme A into Mitochondrial Matrix (EC 2.3.1.21), encoded by (CPT1C) or (CPT1A) or (CPT1B).
- L-Oleoylcarnitine [cytosol] <=> L-Oleoylcarnitine [mitochondrion]. C181 Transport into the Mitochondria (EC 2.3.1.21), encoded by SLC25A20.
- CoA + L-Oleoylcarnitine <=> L-Carnitine + Octadecenoyl Coenzyme A (N-C18:1 Coenzyme A) in the cytosol. Carnitine Octadecenoyl Transferase, no gene assigned. taken from RBC model
- L-Carnitine + Arachidonoyl Coenzyme A <=> CoA + C20:4 Carnitine in the cytosol. Carnitine C20:4 Transferase (EC 2.3.1.21), encoded by (CPT1C) or (CPT1A) or (CPT1B).
- C20:4 Carnitine [cytosol] <=> C20:4 Carnitine [mitochondrion]. Arachidonic Acid Transport into the Mitochondria, encoded by SLC25A20. TDV C20:4 transport
- L-Carnitine + Cervonyl Coenzyme A <=> CoA + Docosahexaenoylcarnitine in the cytosol. Carnitine C22:6 Transferase (EC 2.3.1.21), encoded by (CPT1C) or (CPT1A) or (CPT1B).
- Docosahexaenoylcarnitine [cytosol] <=> Docosahexaenoylcarnitine [mitochondrion]. C226 Transport into the Mitochondria, no gene assigned.
- L-Carnitine + Docosa-7,10,13,16,19-All-Cis-Pentaenoyl Coenzyme A <=> CoA + 7Z,10Z,13Z,16Z,19Z-Docosapentaenoylcarnitine in the cytosol. Carnitine O-Palmitoyltransferase (EC 2.3.1.21), encoded by (CPT1C) or (CPT1A) or (CPT1B).
- 7Z,10Z,13Z,16Z,19Z-Docosapentaenoylcarnitine [cytosol] <=> 7Z,10Z,13Z,16Z,19Z-Docosapentaenoylcarnitine [mitochondrion]. Transport into the Mitochondria (Carnitine), encoded by SLC25A20.
- Acetyl Coenzyme A + L-Carnitine <=> CoA + O-Acetylcarnitine in the cytosol. Carnitine O-Acetyltransferase (EC 2.3.1.7), encoded by CRAT. KEGG R02396.
- L-Carnitine + (4Z,7Z,10Z,13Z,16Z)-Docosapentaenoyl Coenzyme A <=> CoA + 4Z,7Z,10Z,13Z,16Z-Docosapentaenoylcarnitine in the cytosol. Carnitine O-Palmitoyltransferase (EC 2.3.1.21), encoded by (CPT1C) or (CPT1A) or (CPT1B).
- 4Z,7Z,10Z,13Z,16Z-Docosapentaenoylcarnitine [cytosol] <=> 4Z,7Z,10Z,13Z,16Z-Docosapentaenoylcarnitine [mitochondrion]. Transport into the Mitochondria (Carnitine) (EC 3.5.4.12), encoded by SLC25A20.
- L-Carnitine + Dihomo-Gamma-Linolenyl Coenzyme A <=> CoA + 8Z,11Z,14Z-Eicosatrienoylcarnitine in the cytosol. Carnitine O-Palmitoyltransferase (EC 2.3.1.21), encoded by (CPT1C) or (CPT1A) or (CPT1B).
- 8Z,11Z,14Z-Eicosatrienoylcarnitine [cytosol] <=> 8Z,11Z,14Z-Eicosatrienoylcarnitine [mitochondrion]. Transport into the Mitochondria (Carnitine), encoded by SLC25A20.
- L-Carnitine + 2,6 Dimethylheptanoyl Coenzyme A <=> CoA + 2,6 Dimethylheptanoyl Carnitine in the cytosol. Carnitine Fatty-Acyl Transferase (EC 2.3.1.21), no gene assigned. made reversible since Keq ~ 0.6. dmhptcoa is  a special case because its biochemical fate has not be elucidated. NJ
- 2,6 Dimethylheptanoyl Carnitine [cytosol] <=> 2,6 Dimethylheptanoyl Carnitine [mitochondrion]. Transport of 2, 6 Dimethylheptanoyl Carnitine, Mitochondrial (EC 2.5.1.1), no gene assigned. dmhptcoa is 'special' because its biochemical fat isn't known NJ

Subsystem: Fatty acid oxidation